Sphingolipid metabolism in Streptococcus mutans TCI 86
Subsystem of AGORA2 Streptococcus mutans TCI 86, a genome-scale metabolic model of Streptococcus mutans TCI 86, version 2.01. It holds 3 reactions and 1 gene.

reaction | equation | compartment | EC | gene rule | PMID
N-Acetyl-D-galactosaminyl-(N-acetylneuraminyl)-D-galactosyl-D-glucosylceramide Hydrolase | N-Acetyl-D-galactosaminyl-1,4-beta-N-acetylneuraminyl-2,3-alpha-D- galactosyl-1,4-beta-D-glucosylceramide + H2O <-> N-acetylneuraminate + GA2 | cytosol | - | K5I_RS0104290 | -
(N-Acetylneuraminyl)-D-galactosyl-D-glucosylceramide hydrolase | beta-D-Galactosyl-1,4-beta-D-glucosylceramide + N-acetylneuraminate <-> alpha-N-acetylneuraminosyl-(2->3)-beta-D-galactosyl-(1->4)-beta-D-glucosylceramide(1-) + H2O | cytosol | - | K5I_RS0104290 | -
Sialidase, Cytosol (Neu2) | N-acetylneuraminosyl-D-galactosyl-N-acetyl-D-galactosaminyl-(N-acetylneuraminosyl)-D-galactosyl-D-glucosylceramide dianion + H2O -> N-acetylneuraminate + ganglioside GM1 | cytosol | - | K5I_RS0104290 | -